Glycolysis / Gluconeogenesis in Gardnerella vaginalis
Subsystem of 2702.525 (emmamglass/bacterialvaginosis_interactions), a genome-scale metabolic model of Gardnerella vaginalis. It holds 18 reactions and 30 genes.
The model file names no subsystems; reactions are grouped by the subsystem or pathway that their identifiers have in BiGG, VMH, KEGG or MetaCyc, so a group may be only a fragment of its pathway.
The model names genes by KEGG entries, such as gvg:HMPREF0421_20388. These are probably homologs, not this organism's own genes.

reaction | equation | compartment | EC | gene rule | PMID
rxn33867_c: Phosphoglucomutase | Glucose-1-phosphate <=> D-glucose-6-phosphate | cytosol | 5.4.2.2, 5.4.2.5 | gvg:HMPREF0421_20388 or stur:STURON_00823 | -
rxn34220_c: Glucose-6-Phosphate Isomerase | D-glucose-6-phosphate <=> beta-D-Glucose 6-phosphate | cytosol | 5.1.3.15, 5.3.1.9 | vei:Veis_4222 or gvh:HMPREF9231_0314 | -
rxn33486_c: Glucose-6-Phosphate Isomerase | beta-D-Glucose 6-phosphate <=> D-fructose-6-phosphate | cytosol | 5.3.1.9 | vei:Veis_4222 or gvh:HMPREF9231_0314 | -
rxn33404_c: Glucokinase | ATP + beta-D-Glucose <=> ADP + H+ + beta-D-Glucose 6-phosphate | cytosol | 2.7.1.1, 2.7.1.2 | tto:Thethe_01622 or gvh:HMPREF9231_0053 or cth:Cthe_0390 or art:Arth_0580 or pmo:Pmob_0855 or gvg:HMPREF0421_20897 | -
rxn34185_c: Aldose 1-epimerase | D-Glucose <=> beta-D-Glucose | cytosol | 5.1.3.3 | gvg:HMPREF0421_21170 | -
rxn15095_c: Alpha-D-Glucose-1-Phosphate Phosphohydrolase | H2O + Glucose-1-phosphate => Phosphate + ALPHA-D-GLUCOSE | cytosol | 3.1.3.10 | gvh:HMPREF9231_1023 | -
rxn38359_c: ATP:alpha-D-glucose 6-phosphotransferase | ATP + ALPHA-D-GLUCOSE <=> ADP + H+ + 6-O-phosphonato-alpha-D-glucopyranose | cytosol | 2.7.1.1, 2.7.1.2 | tto:Thethe_01622 or gvh:HMPREF9231_0053 or cth:Cthe_0390 or art:Arth_0580 or pmo:Pmob_0855 or gvg:HMPREF0421_20897 | -
rxn38399_c: RXN-6182 | 6-O-phosphonato-alpha-D-glucopyranose <=> 6-O-phosphonato-beta-D-fructofuranose | cytosol | 5.3.1.9 | vei:Veis_4222 or gvh:HMPREF9231_0314 | -
rxn35234_c: 2-Phospho-D-glycerate 2,3-phosphomutase | 3-Phosphoglycerate <=> 2-Phospho-D-glycerate | cytosol | 5.4.2.1, 5.4.2.11, 5.4.2.12 | bths:CNY62_11350 or mib:UY43_C0001G0586 or gvg:HMPREF0421_20538 or ccz:CCALI_02366 or bcho:BcFMB_06125 | -
rxn37953_c: 14-3-2-protein | 2-Phospho-D-glycerate <=> Phosphoenolpyruvate + H2O | cytosol | 4.2.1.11 | gvg:HMPREF0421_20718 | -
rxn35242_c: ATP:pyruvate 2-O-phosphotransferase | ADP + Phosphoenolpyruvate + H+ <=> ATP + Pyruvate | cytosol | 2.7.1.40 | gvg:HMPREF0421_20976 | -
rxn34240_c: (S)-Lactate:NAD+ oxidoreductase | L-Lactate + NAD <=> NADH + Pyruvate + H+ | cytosol | 1.1.1.27 | gvh:HMPREF9231_0845 or gvg:HMPREF0421_20527 | -
rxn31361_c: pyruvate dehydrogenase E1 component alpha subunit | Pyruvate + TPP + H+ => CO2 + 2-Hydroxyethyl-ThPP | cytosol | 1.2.4.1, 2.2.1.6, 4.1.1.1 | gvh:HMPREF9231_0674 | -
rxn38257_c: 3-PGK | ATP + 3-Phosphoglycerate <=> ADP + 1,3-Bisphospho-D-glycerate | cytosol | 2.7.2.3 | dsd:GD606_04755 or gvh:HMPREF9231_0796 | -
rxn38113_c: 3-phosphoglyceraldehyde dehydrogenase | NAD + Phosphate + Glyceraldehyde3-phosphate <=> 1,3-Bisphospho-D-glycerate + NADH + H+ | cytosol | 1.2.1.12, 1.2.1.59 | gvg:HMPREF0421_21168 | -
rxn38097_c: 1,6-Diphosphofructose aldolase | 1,6-di-O-phosphonato-beta-D-fructofuranose <=> Glycerone-phosphate + Glyceraldehyde3-phosphate | cytosol | 4.1.2.13 | gvh:HMPREF9231_1338 | -
rxn33035_c: Triosephosphate Isomerase | Glyceraldehyde3-phosphate <=> Glycerone-phosphate | cytosol | 5.3.1.1 | gvg:HMPREF0421_20768 or tgy:X802_05030 | -
rxn38034_c: ALCOHOL-DEHYDROG-RXN | Ethanol + NAD <=> NADH + H+ + Acetaldehyde | cytosol | 1.1.1.1, 1.1.1.71 | gvg:HMPREF0421_21285 or gvg:HMPREF0421_20841 | -